Glutathione metabolism in Salmonella enterica subsp enterica serovar Enteritidis str CDC 2010K 1558
Subsystem of AGORA2 Salmonella enterica subsp enterica serovar Enteritidis str CDC 2010K 1558, a genome-scale metabolic model of Salmonella enterica subsp enterica serovar Enteritidis str CDC 2010K 1558, version 2.01. It holds 8 reactions and 12 genes.

1. (5-Glutamyl)-peptide:amino-acid 5-glutamyltransferase (5GLUP5T1), EC 2.3.2.2
   L-3-Cyanoalanine + L-glutamate + H+ <=> gamma-Glutamyl-beta-cyanoalanine + H2O  (cytosol)
   Genes: SEEE1558_RS27620

2. (5-Glutamyl)-peptide:amino-acid 5-glutamyltransferase (5GLUP5T2), EC 2.3.2.2
   L-3-Cyanoalanine + L-glutamate + 2 H+ => gamma-Glutamyl-3-aminopropiononitrile + CO2 + H2O  (cytosol)
   Genes: SEEE1558_RS27620

3. Alanyl Aminopeptidase (Cys-Gly) (AMPTASECG), EC 3.4.11.1, 3.4.11.2, 3.4.11.23, 3.4.13.-, 3.4.13.18
   L-cysteinylglycine + H2O => L-cysteine + Glycine  (cytosol)
   Genes: SEEE1558_RS31950 or SEEE1558_RS41760 or SEEE1558_RS33025 or SEEE1558_RS29515 or SEEE1558_RS25335 or SEEE1558_RS31380 or (SEEE1558_RS24555 or SEEE1558_RS25335)

4. Gamma-Glutamylcysteine Synthetase (GLUCYS), EC 6.3.2.2
   ATP + L-cysteine + L-glutamate => ADP + gamma-L-Glutamyl-L-cysteine + H+ + phosphate  (cytosol)
   Genes: SEEE1558_RS43765

5. Glutathione Synthetase (GTHS), EC 6.3.2.3
   ATP + gamma-L-Glutamyl-L-cysteine + Glycine => ADP + Reduced glutathione + H+ + phosphate  (cytosol)
   Genes: SEEE1558_RS45155

6. Glutathione Peroxidase (GTHP), EC 1.11.1.9
   2 Reduced glutathione + Hydrogen peroxide => Oxidized glutathione + 2 H2O  (cytosol)
   Genes: SEEE1558_RS36890

7. glutathione disulfide reductase (GTHRD), EC 1.8.1.7
   2 Reduced glutathione + NADP+ <=> Oxidized glutathione + H+ + NADPH  (cytosol)
   Genes: SEEE1558_RS27395

8. Gamma-glutamyltransferase (GGTA), EC 2.3.2.2
   L-cysteinylglycine + L-glutamate => Reduced glutathione + H2O  (cytosol)
   Genes: SEEE1558_RS27620